Pathway: Pantothenate and CoA biosynthesis - Saccharolobus solfataricus SARC-C
KEGG pathway ssof00770
Organism: Saccharolobus solfataricus SARC-C (Prokaryotes > Archaea > Thermoproteota > Saccharolobus)
Projected from a reference pathway through KEGG orthologs, so not all of it need apply to this organism.
Class: Metabolism > Metabolism of cofactors and vitamins

Coenzyme A biosynthesis, archaea, 2-oxoisovalerate => 4-phosphopantoate => CoA (module M00914, partly present):
Step 1: 3-Methyl-2-oxobutanoic acid => 2-Dehydropantoate. 5,10-Methylenetetrahydrofolate + 3-Methyl-2-oxobutanoic acid + H2O <=> Tetrahydrofolate + 2-Dehydropantoate (R01226, EC 2.1.2.11). Catalysed by 3-methyl-2-oxobutanoate hydroxymethyltransferase: panB (SULC_0198).
Step 2: 2-Dehydropantoate <=> (R)-Pantoate. Reaction R02472. No gene is listed for this step.
Step 3: (R)-Pantoate => (R)-4-Phosphopantoate. ATP + (R)-Pantoate <=> ADP + (R)-4-Phosphopantoate (R09378, EC 2.7.1.169). Catalysed by pantoate kinase: SULC_0196.
Step 4: (R)-4-Phosphopantoate => D-4'-Phosphopantothenate. ATP + (R)-4-Phosphopantoate + beta-Alanine <=> AMP + Diphosphate + D-4'-Phosphopantothenate (R09379, EC 6.3.2.36). Catalysed by 4-phosphopantoate---beta-alanine ligase: SULC_0197.
Step 5: D-4'-Phosphopantothenate => (R)-4'-Phosphopantothenoyl-L-cysteine. CTP + D-4'-Phosphopantothenate + L-Cysteine <=> CMP + Diphosphate + (R)-4'-Phosphopantothenoyl-L-cysteine (R04231, EC 6.3.2.5). Catalysed by phosphopantothenoylcysteine decarboxylase / phosphopantothenate---cysteine ligase: coaBC (SULC_1225).
Step 6: (R)-4'-Phosphopantothenoyl-L-cysteine => Pantetheine 4'-phosphate. (R)-4'-Phosphopantothenoyl-L-cysteine <=> Pantetheine 4'-phosphate + CO2 (R03269, EC 4.1.1.36). Catalysed by phosphopantothenoylcysteine decarboxylase / phosphopantothenate---cysteine ligase: coaBC.
Step 7: Pantetheine 4'-phosphate <=> Dephospho-CoA. Reaction R03035. No gene is listed for this step.
Step 8: Dephospho-CoA => CoA. GTP + Dephospho-CoA <=> GDP + CoA (R12608, EC 2.7.1.237). Catalysed by GTP-dependent dephospho-CoA kinase: SULC_1438.

Further reactions:
- Pyruvate => (S)-2-Acetolactate. (S)-2-Acetolactate + CO2 <=> 2 Pyruvate (R00226, EC 2.2.1.6). Catalysed by acetolactate synthase I/II/III large subunit: SULC_0981, SULC_1670.
- (S)-2-Acetolactate => (R)-2,3-Dihydroxy-3-methylbutanoate. (R)-2,3-Dihydroxy-3-methylbutanoate + NADP+ <=> (S)-2-Acetolactate + NADPH + H+ (R04439, EC 1.1.1.86). Catalysed by ketol-acid reductoisomerase: ilvC (SULC_1668), ilvC (SULC_2766).
- (R)-2,3-Dihydroxy-3-methylbutanoate => 3-Methyl-2-oxobutanoic acid. (R)-2,3-Dihydroxy-3-methylbutanoate <=> 3-Methyl-2-oxobutanoic acid + H2O (R04441, EC 4.2.1.9). Catalysed by dihydroxy-acid dehydratase: ilvD (SULC_0885).
- 3-Ureidopropionate => beta-Alanine. 3-Ureidopropionate + H2O <=> beta-Alanine + CO2 + Ammonia (R00905, EC 3.5.1.6). Catalysed by beta-ureidopropionase / N-carbamoyl-L-amino-acid hydrolase: SULC_0520.
